Inositol phosphate metabolism in an organism or community that the file does not name
Subsystem of SRR9220442.asm1 (Gibbons-Lab/2021_microbiome_course_data), a genome-scale metabolic model of an organism or community that the file does not name. It holds 3 reactions and 2 genes.
The model file names no subsystems; reactions are grouped by the subsystem or pathway that their identifiers have in BiGG, VMH, KEGG or MetaCyc, so a group may be only a fragment of its pathway.

reaction | equation | compartment | EC | gene rule | PMID
MI1PS: Myo Inositol 1 phosphate synthase | D-Glucose 6-phosphate => 1D-myo-Inositol 1-phosphate | cytosol | 5.5.1.4 | k141_18_189 | -
MI3PS: 1D-myo-inositol-3-phosphate lyase (isomerizing) | D-Glucose 6-phosphate <=> 1D-myo-Inositol 3-phosphate | cytosol | 5.5.1.4 | k141_18_189 | -
MI3PP: 1D-myo-Inositol 3-phosphate phosphohydrolase | H2O + 1D-myo-Inositol 3-phosphate => Myo-Inositol + Phosphate | cytosol | 3.1.3.25 | k141_17_93 | -

Genes: k141_18_189, k141_17_93